Metabolic pathways - Trichoderma asperellum (part 3 of 10)
KEGG pathway tasp01100
Organism: Trichoderma asperellum (Eukaryotes > Fungi > Ascomycetes > Sordariomycetes)
Projected from a reference pathway through KEGG orthologs, so not all of it need apply to this organism.

[Ubiquinone biosynthesis, eukaryotes, 4-hydroxybenzoate + polyprenyl-PP => ubiquinone (module M00128, complete in this genome)]
7. 5-Methoxy-2-methyl-3-(all-trans-polyprenyl)benzene-1,4-diol => 2-Polyprenyl-3-methyl-6-methoxy-1,4-benzoquinone. Reaction R13456. No gene is listed for this step.
8. 2-Polyprenyl-3-methyl-6-methoxy-1,4-benzoquinone <=> 2-Polyprenyl-3-methyl-5-hydroxy-6-methoxy-1,4-benzoquinone. 2-Polyprenyl-3-methyl-6-methoxy-1,4-benzoquinone + NADH + Oxygen <=> 2-Polyprenyl-3-methyl-5-hydroxy-6-methoxy-1,4-benzoquinone + NAD+ + H2O (R13408, EC 1.14.13.253). Catalysed by 3-demethoxyubiquinone 3-hydroxylase (NADH): TrAFT101_007104 (36608915).
9. 2-Polyprenyl-3-methyl-5-hydroxy-6-methoxy-1,4-benzoquinone <=> Ubiquinone. 2-Polyprenyl-3-methyl-5-hydroxy-6-methoxy-1,4-benzoquinone + S-Adenosyl-L-methionine <=> Ubiquinone + S-Adenosyl-L-homocysteine (R08781, EC 2.1.1.64). Catalysed by polyprenyldihydroxybenzoate methyltransferase / 3-demethylubiquinol 3-O-methyltransferase: TrAFT101_002770.

[C5 isoprenoid biosynthesis, mevalonate pathway (module M00095, complete in this genome)]
1. Acetyl-CoA <=> Acetoacetyl-CoA. Reaction R00238 (TrAFT101_000892, ERG10, ACAA1A, TrAFT101_007742, TrAFT101_002916, TrAFT101_006741), as in step 28 of module M00087.
2. Acetoacetyl-CoA + Acetyl-CoA <=> (S)-3-Hydroxy-3-methylglutaryl-CoA. (S)-3-Hydroxy-3-methylglutaryl-CoA + CoA <=> Acetyl-CoA + H2O + Acetoacetyl-CoA (R01978, EC 2.3.3.10). Catalysed by hydroxymethylglutaryl-CoA synthase: ERG13 (36609992).
3. (S)-3-Hydroxy-3-methylglutaryl-CoA <=> (R)-Mevalonate. (R)-Mevalonate + CoA + 2 NADP+ <=> (S)-3-Hydroxy-3-methylglutaryl-CoA + 2 NADPH + 2 H+ (R02082, EC 1.1.1.34). Catalysed by hydroxymethylglutaryl-CoA reductase (NADPH): TrAFT101_002173 (36611988).
4. (R)-Mevalonate <=> (R)-5-Phosphomevalonate. ATP + (R)-Mevalonate <=> ADP + (R)-5-Phosphomevalonate (R02245, EC 2.7.1.36). Catalysed by mevalonate kinase: TrAFT101_008579 (36608199).
5. (R)-5-Phosphomevalonate <=> (R)-5-Diphosphomevalonate. ATP + (R)-5-Phosphomevalonate <=> ADP + (R)-5-Diphosphomevalonate (R03245, EC 2.7.4.2). Catalysed by phosphomevalonate kinase: TrAFT101_000902 (36615827).
6. (R)-5-Diphosphomevalonate <=> Isopentenyl diphosphate. ATP + (R)-5-Diphosphomevalonate <=> ADP + Orthophosphate + Isopentenyl diphosphate + CO2 (R01121, EC 4.1.1.33). Catalysed by diphosphomevalonate decarboxylase: TrAFT101_010859 (36613804).
7. Isopentenyl diphosphate <=> Dimethylallyl diphosphate (R01123, EC 5.3.3.2). Catalysed by isopentenyl-diphosphate Delta-isomerase: IDI1 (36615832).

[Ornithine biosynthesis, glutamate => ornithine (module M00028, complete in this genome)]
1. L-Glutamate <=> N-Acetyl-L-glutamate. Acetyl-CoA + L-Glutamate <=> CoA + N-Acetyl-L-glutamate (R00259, EC 2.3.1.1). Catalysed by amino-acid N-acetyltransferase: TrAFT101_005179 (36608677); glutamate N-acetyltransferase / amino-acid N-acetyltransferase: TrAFT101_008375 (36610787).
2. N-Acetyl-L-glutamate <=> N-Acetyl-L-glutamate 5-phosphate. ATP + N-Acetyl-L-glutamate <=> ADP + N-Acetyl-L-glutamate 5-phosphate (R02649, EC 2.7.2.8). Catalysed by N-acetyl-gamma-glutamyl-phosphate reductase / acetylglutamate kinase: ARG6_3 (36616393), ARG6_1 (36618481).
3. N-Acetyl-L-glutamate 5-phosphate <=> N-Acetyl-L-glutamate 5-semialdehyde. N-Acetyl-L-glutamate 5-semialdehyde + Orthophosphate + NADP+ <=> N-Acetyl-L-glutamate 5-phosphate + NADPH + H+ (R03443, EC 1.2.1.38). Catalysed by N-acetyl-gamma-glutamyl-phosphate reductase / acetylglutamate kinase: ARG6_3, ARG6_1.
4. N-Acetyl-L-glutamate 5-semialdehyde <=> N-Acetylornithine. N-Acetylornithine + 2-Oxoglutarate <=> N-Acetyl-L-glutamate 5-semialdehyde + L-Glutamate (R02283, EC 2.6.1.11). Catalysed by acetylornithine aminotransferase: ARG8 (36618261), TrAFT101_011172 (36618549).
5. N-Acetylornithine <=> L-Ornithine. N-Acetylornithine + H2O <=> Acetate + L-Ornithine (R00669, EC 3.5.1.16). Catalysed by acetylornithine deacetylase: TrAFT101_007832 (36612423). Alternatively: N-Acetylornithine + L-Glutamate <=> L-Ornithine + N-Acetyl-L-glutamate (R02282, EC 2.3.1.35). Catalysed by glutamate N-acetyltransferase / amino-acid N-acetyltransferase: TrAFT101_008375.

[Glyoxylate cycle (module M00012, complete in this genome)]
1. Acetyl-CoA + Oxaloacetate <=> Citrate. Reaction R00351 (CIT1, TrAFT101_008458, TrAFT101_010843), as in step 1 of module M00009.
2. Citrate <=> cis-Aconitate. Reaction R01325 (TrAFT101_003323), as in step 2 of module M00009.
3. cis-Aconitate <=> Isocitrate. Reaction R01900 (TrAFT101_003323), as in step 2 of module M00009.
4. Isocitrate <=> Glyoxylate. Isocitrate <=> Succinate + Glyoxylate (R00479, EC 4.1.3.1). Catalysed by isocitrate/methylisocitrate lyase: TrAFT101_010842 (36609350), ICL1 (36611407).
5. Acetyl-CoA + Glyoxylate <=> (S)-Malate. (S)-Malate + CoA <=> Acetyl-CoA + H2O + Glyoxylate (R00472, EC 2.3.3.9). Catalysed by malate synthase: ACU9 (36607656).
6. (S)-Malate <=> Oxaloacetate. Reaction R00342 (TrAFT101_011452, MDH1), as in step 10 of module M00009.

[Pyrimidine deoxyribonucleotide biosynthesis, UDP => dTTP (module M00938, complete in this genome)]
1. UDP <=> dUDP. Reaction R02018 (RNR1, RNR2), as in step 7 of module M00053.
2. dUDP <=> dUTP. Reaction R02331 (NDK1), as in step 8 of module M00053.
3. dUTP <=> dUMP. dUTP + H2O <=> dUMP + Diphosphate (R02100, EC 3.6.1.23). Catalysed by dUTP diphosphatase: DUT1 (36608830), TrAFT101_008171 (36616351).
4. dUMP <=> dTMP. dUMP + 5,10-Methylenetetrahydrofolate <=> Dihydrofolate + dTMP (R02101, EC 2.1.1.45). Catalysed by thymidylate synthase: TMP1 (36618174).
5. dTMP <=> dTDP. ATP + dTMP <=> ADP + dTDP (R02094, EC 2.7.4.9). Catalysed by dTMP kinase: TrAFT101_008315 (36610790).
6. dTDP <=> dTTP. ATP + dTDP <=> ADP + dTTP (R02093, EC 2.7.4.6). Catalysed by nucleoside-diphosphate kinase: NDK1.

[Thiamine biosynthesis, pyridoxal-5P => TMP/thiamine/TPP (module M00898, complete in this genome)]
1. Glycine + NAD+ <=> ADP-5-ethyl-4-methylthiazole-2-carboxylate. NAD+ + Glycine + [Protein]-L-cysteine <=> ADP-5-ethyl-4-methylthiazole-2-carboxylate + Nicotinamide + [Protein]-dehydroalanine + 3 H2O (R10685, EC 2.4.2.60). Catalysed by cysteine-dependent adenosine diphosphate thiazole synthase: TrAFT101_006760 (36616857).
2. ADP-5-ethyl-4-methylthiazole-2-carboxylate <=> 2-(2-Carboxy-4-methylthiazol-5-yl)ethyl phosphate. Reaction R10711. No gene is listed for this step.
3. New starting compound: Pyridoxal phosphate <=> 4-Amino-2-methyl-5-(phosphooxymethyl)pyrimidine. Pyridoxal phosphate + L-Histidine <=> 4-Amino-2-methyl-5-(phosphooxymethyl)pyrimidine (R10686). Catalysed by pyrimidine precursor biosynthesis enzyme: NMT1_1 (36614486).
4. 4-Amino-2-methyl-5-(phosphooxymethyl)pyrimidine <=> 4-Amino-5-hydroxymethyl-2-methylpyrimidine diphosphate. ATP + 4-Amino-2-methyl-5-(phosphooxymethyl)pyrimidine <=> ADP + 4-Amino-5-hydroxymethyl-2-methylpyrimidine diphosphate (R04509, EC 2.7.4.7). Catalysed by hydroxymethylpyrimidine/phosphomethylpyrimidine kinase / thiaminase: TrAFT101_011698 (36616956).
5. 4-Amino-5-hydroxymethyl-2-methylpyrimidine diphosphate + 2-(2-Carboxy-4-methylthiazol-5-yl)ethyl phosphate <=> Thiamin monophosphate. 4-Amino-5-hydroxymethyl-2-methylpyrimidine diphosphate + 2-(2-Carboxy-4-methylthiazol-5-yl)ethyl phosphate <=> Thiamin monophosphate + Diphosphate + CO2 (R10712, EC 2.5.1.3). Catalysed by thiamine-phosphate diphosphorylase / hydroxyethylthiazole kinase: TrAFT101_004056 (36607096).
6. Thiamin monophosphate <=> Thiamine. Thiamin monophosphate + H2O <=> Thiamine + Orthophosphate (R02135, EC 3.1.3.1, 3.1.3.2). Catalysed by alkaline phosphatase: TrAFT101_011623 (36618456); acid phosphatase: TrAFT101_010387 (36609560), TrAFT101_003873 (36617610).
7. Thiamine <=> Thiamin diphosphate. ATP + Thiamine <=> AMP + Thiamin diphosphate (R00619, EC 2.7.6.2). Catalysed by thiamine pyrophosphokinase: TrAFT101_006796 (36611662).

[Tryptophan biosynthesis, chorismate => tryptophan (module M00023, complete in this genome)]
1. Chorismate <=> Anthranilate. Chorismate + Ammonia <=> Anthranilate + Pyruvate + H2O (R00985, EC 4.1.3.27). Catalysed by anthranilate synthase component I: TrAFT101_001990 (36610723); anthranilate synthase / indole-3-glycerol phosphate synthase / phosphoribosylanthranilate isomerase: TRP1 (36610198). Alternatively: Chorismate + L-Glutamine <=> Anthranilate + Pyruvate + L-Glutamate (R00986, EC 4.1.3.27). Catalysed by anthranilate synthase component I: TrAFT101_001990; anthranilate synthase / indole-3-glycerol phosphate synthase / phosphoribosylanthranilate isomerase: TRP1.
2. Anthranilate <=> N-(5-Phospho-D-ribosyl)anthranilate. Reaction R01073. No gene is listed for this step.
3. N-(5-Phospho-D-ribosyl)anthranilate <=> 1-(2-Carboxyphenylamino)-1-deoxy-D-ribulose 5-phosphate (R03509, EC 5.3.1.24). Catalysed by anthranilate synthase / indole-3-glycerol phosphate synthase / phosphoribosylanthranilate isomerase: TRP1.
4. 1-(2-Carboxyphenylamino)-1-deoxy-D-ribulose 5-phosphate <=> Indoleglycerol phosphate. 1-(2-Carboxyphenylamino)-1-deoxy-D-ribulose 5-phosphate <=> Indoleglycerol phosphate + CO2 + H2O (R03508, EC 4.1.1.48). Catalysed by anthranilate synthase / indole-3-glycerol phosphate synthase / phosphoribosylanthranilate isomerase: TRP1.
5. Indoleglycerol phosphate <=> L-Tryptophan. L-Serine + Indoleglycerol phosphate <=> L-Tryptophan + D-Glyceraldehyde 3-phosphate + H2O (R02722, EC 4.2.1.20). Catalysed by tryptophan synthase: TRP3 (36612739).

[Guanine ribonucleotide biosynthesis, IMP => GDP,GTP (module M00050, complete in this genome)]
1. IMP <=> Xanthosine 5'-phosphate. IMP + NAD+ + H2O <=> Xanthosine 5'-phosphate + NADH + H+ (R01130, EC 1.1.1.205). Catalysed by IMP dehydrogenase: TrAFT101_005789 (36615048).
2. Xanthosine 5'-phosphate <=> GMP. ATP + Xanthosine 5'-phosphate + Ammonia <=> AMP + Diphosphate + GMP (R01230, EC 6.3.5.2). Catalysed by GMP synthase (glutamine-hydrolysing): GUA1_1 (36619273). Alternatively: ATP + Xanthosine 5'-phosphate + L-Glutamine + H2O <=> AMP + Diphosphate + GMP + L-Glutamate (R01231, EC 6.3.5.2). Catalysed by GMP synthase (glutamine-hydrolysing): GUA1_1.
3. GMP <=> GDP. ATP + GMP <=> ADP + GDP (R00332, EC 2.7.4.8). Catalysed by guanylate kinase: TrAFT101_003555 (36614144).
4. GDP <=> GTP. ATP + GDP <=> ADP + GTP (R00330, EC 2.7.4.6). Catalysed by nucleoside-diphosphate kinase: NDK1.

[Pyrimidine ribonucleotide biosynthesis, UMP => UDP/UTP,CDP/CTP (module M00052, complete in this genome)]
1. UMP <=> UDP. ATP + UMP <=> ADP + UDP (R00158, EC 2.7.4.14). Catalysed by UMP-CMP kinase: TrAFT101_002453 (36614701), URA6 (36615669).
2. UDP <=> UTP. ATP + UDP <=> ADP + UTP (R00156, EC 2.7.4.6). Catalysed by nucleoside-diphosphate kinase: NDK1.
3. UTP <=> CTP. ATP + UTP + Ammonia <=> ADP + Orthophosphate + CTP (R00571, EC 6.3.4.2). Catalysed by CTP synthase: URA7_2 (90967058). Alternatively: ATP + UTP + L-Glutamine + H2O <=> ADP + Orthophosphate + CTP + L-Glutamate (R00573, EC 6.3.4.2). Catalysed by CTP synthase: URA7_2.
4. CTP <=> CDP. ATP + CDP <=> ADP + CTP (R00570, EC 2.7.4.6). Catalysed by nucleoside-diphosphate kinase: NDK1.

[C1-unit interconversion, eukaryotes (module M00141, complete in this genome)]
1. Tetrahydrofolate <=> 5,10-Methylenetetrahydrofolate. 5,10-Methylenetetrahydrofolate + Glycine + H2O <=> Tetrahydrofolate + L-Serine (R00945, EC 2.1.2.1). Catalysed by glycine hydroxymethyltransferase: CBS2 (36615897), TrAFT101_002963 (36618863).
2. 5,10-Methylenetetrahydrofolate <=> 5,10-Methenyltetrahydrofolate. 5,10-Methylenetetrahydrofolate + NADP+ <=> 5,10-Methenyltetrahydrofolate + NADPH (R01220, EC 1.5.1.5). Catalysed by methylenetetrahydrofolate dehydrogenase (NADP+) / methenyltetrahydrofolate cyclohydrolase / formyltetrahydrofolate synthetase: TrAFT101_004153 (36607349). Alternatively: 5,10-Methylenetetrahydrofolate + NAD+ <=> 5,10-Methenyltetrahydrofolate + NADH (R01218, EC 1.5.1.15). Catalysed by methylenetetrahydrofolate dehydrogenase (NAD+): TrAFT101_003925 (36607262).
3. 5,10-Methenyltetrahydrofolate <=> 10-Formyltetrahydrofolate. 5,10-Methenyltetrahydrofolate + H2O <=> 10-Formyltetrahydrofolate + H+ (R01655, EC 3.5.4.9). Catalysed by methylenetetrahydrofolate dehydrogenase (NADP+) / methenyltetrahydrofolate cyclohydrolase / formyltetrahydrofolate synthetase: TrAFT101_004153.
4. 10-Formyltetrahydrofolate <=> Tetrahydrofolate. Tetrahydrofolate + Formate + ATP <=> ADP + Orthophosphate + 10-Formyltetrahydrofolate (R00943, EC 6.3.4.3). Catalysed by methylenetetrahydrofolate dehydrogenase (NADP+) / methenyltetrahydrofolate cyclohydrolase / formyltetrahydrofolate synthetase: TrAFT101_004153.

[Tyrosine degradation, tyrosine => homogentisate (module M00044, complete in this genome)]
1. L-Tyrosine <=> 3-(4-Hydroxyphenyl)pyruvate. L-Tyrosine + 2-Oxoglutarate <=> 3-(4-Hydroxyphenyl)pyruvate + L-Glutamate (R00734, EC 2.6.1.1, 2.6.1.5, 2.6.1.57, 2.6.1.9). Catalysed by histidinol-phosphate aminotransferase: TrAFT101_001127; aromatic amino acid aminotransferase I / 2-aminoadipate transaminase: TrAFT101_000440, TrAFT101_010894, TrAFT101_003401; aspartate aminotransferase, cytoplasmic: TrAFT101_000910 (36607590), TrAFT101_000049 (36611230), TrAFT101_000112 (36614591); aspartate aminotransferase, mitochondrial: GOT2 (36615351); bifunctional aspartate aminotransferase and glutamate/aspartate-prephenate aminotransferase: TrAFT101_009415 (36617376).
2. 3-(4-Hydroxyphenyl)pyruvate <=> Homogentisate. 3-(4-Hydroxyphenyl)pyruvate + Oxygen <=> Homogentisate + CO2 (R02521, EC 1.13.11.27). Catalysed by 4-hydroxyphenylpyruvate dioxygenase: TrAFT101_003593 (36614138).
3. Homogentisate <=> 4-Maleylacetoacetate. Homogentisate + Oxygen <=> 4-Maleylacetoacetate (R02519, EC 1.13.11.5). Catalysed by homogentisate 1,2-dioxygenase: TrAFT101_002891 (36617862).
4. 4-Maleylacetoacetate <=> 4-Fumarylacetoacetate (R03181, EC 5.2.1.2). Catalysed by maleylacetoacetate isomerase: TrAFT101_010697 (36615450).
5. 4-Fumarylacetoacetate <=> Acetoacetate + Fumarate. Acetoacetate + Fumarate <=> 4-Fumarylacetoacetate + H2O (R01364, EC 3.7.1.2). Catalysed by fumarylacetoacetase: TrAFT101_002876 (36607836).

[Sphingosine biosynthesis (module M00099, complete in this genome)]
1. Palmitoyl-CoA <=> 3-Dehydrosphinganine. Palmitoyl-CoA + L-Serine <=> 3-Dehydrosphinganine + CoA + CO2 (R01281, EC 2.3.1.50). Catalysed by serine palmitoyltransferase: TrAFT101_011734 (36609166), TrAFT101_003329 (36610088).
2. 3-Dehydrosphinganine <=> Sphinganine. Sphinganine + NADP+ <=> 3-Dehydrosphinganine + NADPH + H+ (R02978, EC 1.1.1.102). Catalysed by 3-dehydrosphinganine reductase: TrAFT101_004261 (36607356).
3. Sphinganine <=> Dihydroceramide. Acyl-CoA + Sphinganine <=> CoA + Dihydroceramide (R06517, EC 2.3.1.297). Catalysed by very-long-chain ceramide synthase: TrAFT101_004506 (36607129), TrAFT101_004505 (36607180), TrAFT101_009825 (36608325), TrAFT101_009982 (36614999).
4. Dihydroceramide <=> N-Acylsphingosine. Dihydroceramide + 2 Ferrocytochrome b5 + Oxygen + 2 H+ <=> N-Acylsphingosine + 2 Ferricytochrome b5 + 2 H2O (R06519, EC 1.14.19.17). Catalysed by sphingolipid 4-desaturase/C4-monooxygenase: TrAFT101_006219 (36613998).
5. N-Acylsphingosine <=> Sphingosine. N-Acylsphingosine + H2O <=> Fatty acid + Sphingosine (R01494, EC 3.5.1.23). Catalysed by neutral ceramidase: TrAFT101_002655 (36607635), TrAFT101_006899 (36618399).

[Galacturonate degradation, fungi, galacturonate => glycerol (module M00630, complete in this genome)]
1. D-Galacturonate <=> L-Galactonate. L-Galactonate + NADP+ <=> D-Galacturonate + NADPH + H+ (R07676, EC 1.1.1.365, 1.1.1.-). Catalysed by D-galacturonate reductase: TrAFT101_008624 (36608079); D-galacturonate reductase: GAR1_1 (36607497). Alternatively: L-Galactonate + NAD+ <=> D-Galacturonate + NADH + H+ (R10565, EC 1.1.1.-). Catalysed by D-galacturonate reductase: TrAFT101_008624.
2. L-Galactonate <=> 2-Dehydro-3-deoxy-L-galactonate. L-Galactonate <=> 2-Dehydro-3-deoxy-L-galactonate + H2O (R10532, EC 4.2.1.146). Catalysed by L-galactonate dehydratase: LGD1_1 (36607139), LGD1_2 (36611155).
3. 2-Dehydro-3-deoxy-L-galactonate <=> L-Glyceraldehyde. 2-Dehydro-3-deoxy-L-galactonate <=> Pyruvate + L-Glyceraldehyde (R10550, EC 4.1.2.54). Catalysed by L-threo-3-deoxy-hexylosonate aldolase: LGA1 (36616285).
4. L-Glyceraldehyde <=> Glycerol. L-Glyceraldehyde + NADPH + H+ <=> Glycerol + NADP+ (R10563, EC 1.1.1.372). Catalysed by L-glyceraldehyde reductase: GLD1_3 (36612552), GLD1_1 (36616029).

[N-glycan precursor trimming (module M00073, complete in this genome)]
1. (Glc)3 (GlcNAc)2 (Man)9 (Asn)1 <=> (Glc)2 (GlcNAc)2 (Man)9 (Asn)1. H2O + G00009 <=> beta-D-Glucose + G00171 (R05979, EC 3.2.1.106). Catalysed by mannosyl-oligosaccharide glucosidase: TrAFT101_008657 (36612050).
2. (Glc)2 (GlcNAc)2 (Man)9 (Asn)1 <=> (Glc)1 (GlcNAc)2 (Man)9 (Asn)1. H2O + G00171 <=> D-Glucose + G00010 (R05980, EC 3.2.1.207). Catalysed by mannosyl-oligosaccharide alpha-1,3-glucosidase: TrAFT101_008690 (36608181).
3. (Glc)1 (GlcNAc)2 (Man)9 (Asn)1 <=> (GlcNAc)2 (Man)9 (Asn)1. H2O + G00010 <=> D-Glucose + G00011 (R05981, EC 3.2.1.207). Catalysed by mannosyl-oligosaccharide alpha-1,3-glucosidase: TrAFT101_008690.
4. (GlcNAc)2 (Man)9 (Asn)1 <=> (GlcNAc)2 (Man)8 (Asn)1. H2O + G00011 <=> D-Mannose + G10694 (R06722, EC 3.2.1.209). Catalysed by endoplasmic reticulum Man9GlcNAc2 1,2-alpha-mannosidase: TrAFT101_007671 (36616778).
5. (GlcNAc)2 (Man)8 (Asn)1 <=> (GlcNAc)2 (Man)5 (Asn)1. G10694 + 3 H2O <=> G00012 + 3 D-Mannose (R12479, EC 3.2.1.113). Catalysed by mannosyl-oligosaccharide alpha-1,2-mannosidase: TrAFT101_007087 (36608976), TrAFT101_003359 (36611578), TrAFT101_001455 (36611875), TrAFT101_002947 (36614432), TrAFT101_009332 (36617392), TrAFT101_009902 (36619306).

[GABA (gamma-Aminobutyrate) shunt (module M00027, complete in this genome)]
1. L-Glutamate <=> 4-Aminobutanoate. L-Glutamate <=> 4-Aminobutanoate + CO2 (R00261, EC 4.1.1.15). Catalysed by glutamate decarboxylase: TrAFT101_002994 (36607659), TrAFT101_004818 (36618262).
2. 4-Aminobutanoate <=> Succinate semialdehyde. 4-Aminobutanoate + 2-Oxoglutarate <=> Succinate semialdehyde + L-Glutamate (R01648, EC 2.6.1.19). Catalysed by 4-aminobutyrate aminotransferase / (S)-3-amino-2-methylpropionate transaminase: TrAFT101_010014 (36608410), TrAFT101_008525 (36618031).
3. Succinate semialdehyde <=> Succinate. Succinate semialdehyde + NAD+ + H2O <=> Succinate + NADH + H+ (R00713, EC 1.2.1.16). Catalysed by succinate-semialdehyde dehydrogenase / glutarate-semialdehyde dehydrogenase: TrAFT101_007400 (36613842), TrAFT101_011341 (36613964), TrAFT101_008524 (36614965), TrAFT101_005800 (36618963). Alternatively: Succinate semialdehyde + NADP+ + H2O <=> Succinate + NADPH + H+ (R00714, EC 1.2.1.16, 1.2.1.79). Catalysed by succinate-semialdehyde dehydrogenase / glutarate-semialdehyde dehydrogenase: TrAFT101_007400, TrAFT101_011341, TrAFT101_008524, TrAFT101_005800.

[Methionine degradation (module M00035, complete in this genome)]
1. L-Methionine <=> S-Adenosyl-L-methionine. Reaction R00177 (ETH1), as in step 1 of module M00034.
2. S-Adenosyl-L-methionine <=> S-Adenosyl-L-homocysteine. S-Adenosyl-L-methionine + DNA cytosine <=> S-Adenosyl-L-homocysteine + 5-Methylcytosine in DNA (R04858, EC 2.1.1.37). Catalysed by DNA (cytosine-5)-methyltransferase 1: TrAFT101_003068 (36607048).
3. S-Adenosyl-L-homocysteine <=> L-Homocysteine. S-Adenosyl-L-homocysteine + H2O <=> Adenosine + L-Homocysteine (R00192, EC 3.13.2.1). Catalysed by adenosylhomocysteinase: SAH1 (36612822).
4. L-Serine + L-Homocysteine <=> L-Cystathionine. L-Serine + L-Homocysteine <=> L-Cystathionine + H2O (R01290, EC 4.2.1.22). Catalysed by cystathionine beta-synthase: TrAFT101_004498 (36607329).

[Adenine ribonucleotide biosynthesis, IMP => ADP,ATP (module M00049, complete in this genome)]
1. IMP <=> N6-(1,2-Dicarboxyethyl)-AMP. GTP + IMP + L-Aspartate <=> GDP + Orthophosphate + N6-(1,2-Dicarboxyethyl)-AMP (R01135, EC 6.3.4.4). Catalysed by adenylosuccinate synthase: TrAFT101_007088 (36609030).
2. N6-(1,2-Dicarboxyethyl)-AMP <=> AMP. N6-(1,2-Dicarboxyethyl)-AMP <=> Fumarate + AMP (R01083, EC 4.3.2.2). Catalysed by adenylosuccinate lyase: TrAFT101_010926.
3. AMP => ADP. ATP + AMP <=> 2 ADP (R00127, EC 2.7.4.3). Catalysed by adenylate kinase: ADK1 (36615213); adenylate kinase: TrAFT101_009077 (36609621). Alternatively: Nucleoside triphosphate + AMP <=> NDP + ADP (R00333, EC 2.7.4.10). Catalysed by nucleoside-triphosphate--adenylate kinase: TrAFT101_005978 (36618186).
4. ADP <=> ATP. ATP + NDP <=> ADP + Nucleoside triphosphate (R00331, EC 2.7.4.6). Catalysed by nucleoside-diphosphate kinase: NDK1.

[Formaldehyde assimilation, xylulose monophosphate pathway (module M00344, complete in this genome)]
1. Formaldehyde <=> Glycerone. D-Xylulose 5-phosphate + Formaldehyde <=> D-Glyceraldehyde 3-phosphate + Glycerone (R01440, EC 2.2.1.3). Catalysed by dihydroxyacetone synthase: TrAFT101_006843 (36609024).
2. Glycerone <=> Glycerone phosphate. ATP + Glycerone <=> ADP + Glycerone phosphate (R01011, EC 2.7.1.29). Catalysed by triose/dihydroxyacetone kinase / FAD-AMP lyase (cyclizing): TrAFT101_006757 (36610331), TrAFT101_005690 (36612218), TrAFT101_012051 (36614887).
3. Glycerone phosphate <=> D-Fructose 1,6-bisphosphate. Reaction R01068 (TrAFT101_006693), as in step 4 of module M00001.
4. D-Fructose 1,6-bisphosphate <=> D-Fructose 6-phosphate. Reaction R00762 (TrAFT101_001449), as in step 8 of module M00003.

[Assimilatory sulfate reduction, sulfate => H2S (module M00176, complete in this genome)]
1. Sulfate <=> Adenylyl sulfate. ATP + Sulfate <=> Diphosphate + Adenylyl sulfate (R00529, EC 2.7.7.4). Catalysed by sulfate adenylyltransferase: MET3 (36612803).
2. Adenylyl sulfate <=> 3'-Phosphoadenylyl sulfate. ATP + Adenylyl sulfate <=> ADP + 3'-Phosphoadenylyl sulfate (R00509, EC 2.7.1.25). Catalysed by adenylylsulfate kinase: TrAFT101_007516 (36615207).
3. 3'-Phosphoadenylyl sulfate <=> Sulfite. Thioredoxin + 3'-Phosphoadenylyl sulfate <=> Thioredoxin disulfide + Sulfite + Adenosine 3',5'-bisphosphate (R02021, EC 1.8.4.8). Catalysed by phosphoadenosine phosphosulfate reductase: TrAFT101_009909 (36608319).
4. Sulfite <=> Hydrogen sulfide. Hydrogen sulfide + 3 NADP+ + 3 H2O <=> Sulfite + 3 NADPH + 3 H+ (R00858, EC 1.8.1.2). Catalysed by sulfite reductase (NADPH) flavoprotein alpha-component: TrAFT101_002809 (36615955); sulfite reductase (NADPH) hemoprotein beta-component: TrAFT101_005130 (36608666).

[Glycine cleavage system (module M00621, complete in this genome)]
1. Glycine + Lipoylprotein <=> [Protein]-S8-aminomethyldihydrolipoyllysine + CO2 (R03425, EC 1.4.4.2). Catalysed by glycine cleavage system P protein (glycine dehydrogenase): TrAFT101_009865 (36608306).
2. [Protein]-S8-aminomethyldihydrolipoyllysine + Tetrahydrofolate <=> Dihydrolipoylprotein + 5,10-Methylenetetrahydrofolate + Ammonia (R04125, EC 2.1.2.10). Catalysed by glycine cleavage system T protein (aminomethyltransferase): TrAFT101_007247 (36617177).
3. Dihydrolipoylprotein <=> Lipoylprotein. Dihydrolipoylprotein + NAD+ <=> Lipoylprotein + NADH + H+ (R03815, EC 1.8.1.4). Catalysed by dihydrolipoyl dehydrogenase: DLD1.
4. From the substrate of step 2: Glycine + Tetrahydrofolate <=> Ammonia + 5,10-Methylenetetrahydrofolate. Glycine + Tetrahydrofolate + NAD+ <=> 5,10-Methylenetetrahydrofolate + Ammonia + CO2 + NADH + H+ (R01221, EC 1.4.1.27). Catalysed by glycine cleavage system P protein (glycine dehydrogenase): TrAFT101_009865; dihydrolipoyl dehydrogenase: DLD1; glycine cleavage system T protein (aminomethyltransferase): TrAFT101_007247; glycine cleavage system H protein: TrAFT101_008313 (36608186).

[Galactose degradation, Leloir pathway, galactose => alpha-D-glucose-1P (module M00632, complete in this genome)]
1. D-Galactose <=> alpha-D-Galactose (R10619, EC 5.1.3.3). Catalysed by aldose 1-epimerase: TrAFT101_003017 (36607739), TrAFT101_005054 (36615098).
2. alpha-D-Galactose <=> alpha-D-Galactose 1-phosphate. ATP + alpha-D-Galactose <=> ADP + alpha-D-Galactose 1-phosphate (R01092, EC 2.7.1.6). Catalysed by galactokinase: TrAFT101_002125 (36607954).
3. alpha-D-Galactose 1-phosphate + UDP-glucose <=> UDP-alpha-D-galactose + D-Glucose 1-phosphate. UDP-glucose + alpha-D-Galactose 1-phosphate <=> D-Glucose 1-phosphate + UDP-alpha-D-galactose (R00955, EC 2.7.7.12). Catalysed by UDPglucose--hexose-1-phosphate uridylyltransferase: GAL7 (36612178).
4. UDP-alpha-D-galactose <=> UDP-glucose. UDP-glucose <=> UDP-alpha-D-galactose (R00291, EC 5.1.3.2). Catalysed by UDP-glucose 4-epimerase: TrAFT101_009757 (36608327).

[Leucine biosynthesis, 2-oxoisovalerate => 2-oxoisocaproate (module M00432, complete in this genome)]
1. 3-Methyl-2-oxobutanoic acid + Acetyl-CoA <=> alpha-Isopropylmalate. alpha-Isopropylmalate + CoA <=> Acetyl-CoA + 3-Methyl-2-oxobutanoic acid + H2O (R01213, EC 2.3.3.13). Catalysed by 2-isopropylmalate synthase: TrAFT101_005858 (36613920).
2. alpha-Isopropylmalate => (2R,3S)-3-Isopropylmalate. alpha-Isopropylmalate <=> 2-Isopropylmaleate + H2O (R03968, EC 4.2.1.33). Catalysed by 3-isopropylmalate dehydratase: TrAFT101_001223 (36615883). Then: (2R,3S)-3-Isopropylmalate <=> 2-Isopropylmaleate + H2O (R04001, EC 4.2.1.33). Catalysed by 3-isopropylmalate dehydratase: TrAFT101_001223.
3. (2R,3S)-3-Isopropylmalate <=> 4-Methyl-2-oxopentanoate. (2R,3S)-3-Isopropylmalate + NAD+ <=> (2S)-2-Isopropyl-3-oxosuccinate + NADH + H+ (R04426, EC 1.1.1.85). Catalysed by 3-isopropylmalate dehydrogenase: LEU1 (36613116), LEU2 (36616667). Then: 4-Methyl-2-oxopentanoate + CO2 <=> (2S)-2-Isopropyl-3-oxosuccinate (R01652). Non-enzymatic.

[Fatty acid biosynthesis, initiation (module M00082, complete in this genome)]
1. Acetyl-CoA <=> Malonyl-CoA. ATP + Acetyl-CoA + HCO3- <=> ADP + Orthophosphate + Malonyl-CoA (R00742, EC 6.4.1.2). Catalysed by acetyl-CoA carboxylase / biotin carboxylase 1: CUT6 (36613097).
2. Malonyl-CoA <=> Malonyl-[acyl-carrier protein]. Malonyl-CoA + Acyl-carrier protein <=> CoA + Malonyl-[acyl-carrier protein] (R01626, EC 2.3.1.39, 2.3.1.86). Catalysed by [acyl-carrier-protein] S-malonyltransferase: TrAFT101_006914 (90966774); fatty acid synthase subunit beta, fungi type: TrAFT101_001274, TrAFT101_011930.
3. From the substrate of step 1: Acetyl-CoA <=> Acetyl-[acyl-carrier protein]. Acetyl-CoA + Acyl-carrier protein <=> CoA + Acetyl-[acyl-carrier protein] (R01624, EC 2.3.1.86). Catalysed by fatty acid synthase subunit beta, fungi type: TrAFT101_001274, TrAFT101_011930.
4. Acetyl-[acyl-carrier protein] + Malonyl-[acyl-carrier protein] <=> Acetoacetyl-[acp]. Reaction R04355 (TrAFT101_011931, FAS2, TrAFT101_004110), as in step 1 of module M00083.

[Triacylglycerol biosynthesis (module M00089, complete in this genome)]
1. sn-Glycerol 3-phosphate <=> 1-Acyl-sn-glycerol 3-phosphate. sn-Glycerol 3-phosphate + Acyl-CoA <=> 1-Acyl-sn-glycerol 3-phosphate + CoA (R00851, EC 2.3.1.15). Catalysed by glycerol-3-phosphate O-acyltransferase / dihydroxyacetone phosphate acyltransferase: TrAFT101_002571 (36613218).
2. 1-Acyl-sn-glycerol 3-phosphate <=> Phosphatidate. Phosphatidate + CoA <=> 1-Acyl-sn-glycerol 3-phosphate + Acyl-CoA (R02241, EC 2.3.1.51). Catalysed by lysophosphatidate acyltransferase: TrAFT101_004333 (36610535); lysophospholipid acyltransferase: TrAFT101_012074 (36617447); TAG lipase / steryl ester hydrolase / phospholipase A2 / LPA acyltransferase: TrAFT101_005467 (36617034); 1-acylglycerol-3-phosphate O-acyltransferase: TrAFT101_009233 (36609649).
3. Phosphatidate <=> 1,2-Diacyl-sn-glycerol. Phosphatidate + H2O <=> 1,2-Diacyl-sn-glycerol + Orthophosphate (R02239, EC 3.1.3.4). Catalysed by phosphatidate phosphatase LPIN: TrAFT101_005779 (36608532).
4. 1,2-Diacyl-sn-glycerol <=> Triacylglycerol. Triacylglycerol + CoA <=> 1,2-Diacyl-sn-glycerol + Acyl-CoA (R02251, EC 2.3.1.20). Catalysed by diacylglycerol O-acyltransferase 1: TrAFT101_004269 (36618798).

[UDP-GlcNAc biosynthesis, eukaryotes, Fru-6P => UDP-GlcNAc (module M00892, complete in this genome)]
1. D-Fructose 6-phosphate <=> D-Glucosamine 6-phosphate. L-Glutamine + D-Fructose 6-phosphate <=> L-Glutamate + D-Glucosamine 6-phosphate (R00768, EC 2.6.1.16). Catalysed by glutamine---fructose-6-phosphate transaminase (isomerizing): GFA1 (36612777).
2. D-Glucosamine 6-phosphate <=> N-Acetyl-D-glucosamine 6-phosphate. Acetyl-CoA + D-Glucosamine 6-phosphate <=> CoA + N-Acetyl-D-glucosamine 6-phosphate (R02058, EC 2.3.1.4). Catalysed by glucosamine-phosphate N-acetyltransferase: TrAFT101_000461 (36607428), TrAFT101_005535 (36618483).
3. N-Acetyl-D-glucosamine 6-phosphate <=> N-Acetyl-alpha-D-glucosamine 1-phosphate (R08193, EC 5.4.2.3). Catalysed by phosphoacetylglucosamine mutase: TrAFT101_007296 (36617159).
4. N-Acetyl-alpha-D-glucosamine 1-phosphate <=> UDP-N-acetyl-alpha-D-glucosamine. UTP + N-Acetyl-alpha-D-glucosamine 1-phosphate <=> Diphosphate + UDP-N-acetyl-alpha-D-glucosamine (R00416, EC 2.7.7.23). Catalysed by UDP-N-acetylglucosamine/UDP-N-acetylgalactosamine diphosphorylase: TrAFT101_005775 (36619315).

[Serine biosynthesis, glycerate-3P => serine (module M00020, complete in this genome)]
1. 3-Phospho-D-glycerate <=> 3-Phosphonooxypyruvate. 3-Phospho-D-glycerate + NAD+ <=> 3-Phosphonooxypyruvate + NADH + H+ (R01513, EC 1.1.1.95). Catalysed by D-3-phosphoglycerate dehydrogenase / 2-oxoglutarate reductase: TrAFT101_001493 (36608042), SER33 (36617340).
2. 3-Phosphonooxypyruvate <=> O-Phospho-L-serine. O-Phospho-L-serine + 2-Oxoglutarate <=> 3-Phosphonooxypyruvate + L-Glutamate (R04173, EC 2.6.1.52). Catalysed by phosphoserine aminotransferase: TrAFT101_008669 (36610151).
3. O-Phospho-L-serine <=> L-Serine. O-Phospho-L-serine + H2O <=> L-Serine + Orthophosphate (R00582, EC 3.1.3.3). Catalysed by phosphoserine phosphatase: TrAFT101_009913 (36608351).

[Phenylalanine biosynthesis, chorismate => phenylpyruvate => phenylalanine (module M00024, complete in this genome)]
1. Chorismate <=> Prephenate (R01715, EC 5.4.99.5). Catalysed by chorismate mutase: TrAFT101_001183 (36607467).
2. Prephenate <=> Phenylpyruvate. Prephenate <=> Phenylpyruvate + H2O + CO2 (R01373, EC 4.2.1.51). Catalysed by prephenate dehydratase: TrAFT101_010332 (36609496).
3. Phenylpyruvate <=> L-Phenylalanine. L-Phenylalanine + 2-Oxoglutarate <=> Phenylpyruvate + L-Glutamate (R00694, EC 2.6.1.1, 2.6.1.5, 2.6.1.57, 2.6.1.9). Catalysed by histidinol-phosphate aminotransferase: TrAFT101_001127; aromatic amino acid aminotransferase I / 2-aminoadipate transaminase: TrAFT101_000440, TrAFT101_010894, TrAFT101_003401; aspartate aminotransferase, cytoplasmic: TrAFT101_000910, TrAFT101_000049, TrAFT101_000112; aspartate aminotransferase, mitochondrial: GOT2; bifunctional aspartate aminotransferase and glutamate/aspartate-prephenate aminotransferase: TrAFT101_009415.

[C10-C20 isoprenoid biosynthesis, non-plant eukaryotes (module M00367, complete in this genome)]
1. Dimethylallyl diphosphate + Isopentenyl diphosphate <=> Geranyl diphosphate. Dimethylallyl diphosphate + Isopentenyl diphosphate <=> Diphosphate + Geranyl diphosphate (R01658, EC 2.5.1.1). Catalysed by farnesyl diphosphate synthase: TrAFT101_008769 (36612027); geranylgeranyl diphosphate synthase, type III: TrAFT101_010786 (36611071), TrAFT101_006006 (36618192).
2. Geranyl diphosphate + Isopentenyl diphosphate <=> trans,trans-Farnesyl diphosphate. Geranyl diphosphate + Isopentenyl diphosphate <=> Diphosphate + trans,trans-Farnesyl diphosphate (R02003, EC 2.5.1.10). Catalysed by farnesyl diphosphate synthase: TrAFT101_008769; geranylgeranyl diphosphate synthase, type III: TrAFT101_010786, TrAFT101_006006.
3. trans,trans-Farnesyl diphosphate + Isopentenyl diphosphate <=> Geranylgeranyl diphosphate. trans,trans-Farnesyl diphosphate + Isopentenyl diphosphate <=> Diphosphate + Geranylgeranyl diphosphate (R02061, EC 2.5.1.29). Catalysed by geranylgeranyl diphosphate synthase, type III: TrAFT101_010786, TrAFT101_006006.

[Proline biosynthesis, glutamate => proline (module M00015, complete in this genome)]
1. L-Glutamate <=> L-Glutamyl 5-phosphate. ATP + L-Glutamate <=> ADP + L-Glutamyl 5-phosphate (R00239, EC 2.7.2.11). Catalysed by glutamate 5-kinase: TrAFT101_001777 (36610708).
2. L-Glutamyl 5-phosphate <=> L-Glutamate 5-semialdehyde. L-Glutamate 5-semialdehyde + Orthophosphate + NADP+ <=> L-Glutamyl 5-phosphate + NADPH + H+ (R03313, EC 1.2.1.41). Catalysed by glutamate-5-semialdehyde dehydrogenase: TrAFT101_002168 (36616193).
3. L-Glutamate 5-semialdehyde <=> (S)-1-Pyrroline-5-carboxylate. L-Glutamate 5-semialdehyde <=> (S)-1-Pyrroline-5-carboxylate + H2O (R03314). Non-enzymatic.
4. (S)-1-Pyrroline-5-carboxylate <=> L-Proline. L-Proline + NADP+ <=> (S)-1-Pyrroline-5-carboxylate + NADPH + H+ (R01251, EC 1.5.1.2). Catalysed by pyrroline-5-carboxylate reductase: TrAFT101_004064 (36607204), TrAFT101_000032 (36609846), TrAFT101_008102 (36610284).
